A KEGG organism pathway
Organism: Serratia sp. NGAS9 (Prokaryotes > Bacteria > Enterobacteria > Serratia)
Derived from the reference map by orthology, which does not show that the pathway is active here.
Only part of this genome's gene assignments is listed here.

Reactions:
trans-3-Chloro-2-propene-1-ol => trans-3-Chloroallyl aldehyde. trans-3-Chloro-2-propene-1-ol + NAD+ <=> trans-3-Chloroallyl aldehyde + NADH + H+ (R05233, EC 1.1.1.1). Catalysed by acetaldehyde dehydrogenase / alcohol dehydrogenase: adhE (GUC32_13340); alcohol dehydrogenase, propanol-preferring: adhP (GUC32_11785).
cis-3-Chloro-2-propene-1-ol => cis-3-Chloroallyl aldehyde. cis-3-Chloro-2-propene-1-ol + NAD+ <=> cis-3-Chloroallyl aldehyde + NADH + H+ (R05234, EC 1.1.1.1). Catalysed by acetaldehyde dehydrogenase / alcohol dehydrogenase: adhE; alcohol dehydrogenase, propanol-preferring: adhP.

The pathway described above: Chloroalkane and chloroalkene degradation - Serratia sp. NGAS9
KEGG pathway sern00625
Class: Metabolism > Xenobiotics biodegradation and metabolism
